Cardiolipin Biosynthesis CL(20:3(11Z,14Z,17Z)/18:1(9Z)/22:6(4Z,7Z,10Z,13Z,16Z,19Z)/20:4(5Z,8Z,11Z,14Z)) (SMP0321230)

Organism: Mus musculus
Category: Metabolite Pathway / Metabolic

Summary:
Cardiolipin (CL) is an important component of the inner mitochondrial membrane where it constitutes about 20% of the total lipid composition. It is essential for the optimal function of numerous enzymes that are involved in mitochondrial energy metabolism (Wikipedia). Cardiolipin biosynthesis occurs mainly in the mitochondria, but there also exists an alternative synthesis route for CDP-diacylglycerol that takes place in the endoplasmic reticulum. This second route may supplement this pathway. All membrane-localized enzymes are coloured dark green in the image. First, dihydroxyacetone phosphate (or glycerone phosphate) from glycolysis is used by the cytosolic enzyme glycerol-3-phosphate dehydrogenase [NAD(+)] to synthesize sn-glycerol 3-phosphate. Second, the mitochondrial outer membrane enzyme glycerol-3-phosphate acyltransferase esterifies an acyl-group to the sn-1 position of sn-glycerol 3-phosphate to form 1-acyl-sn-glycerol 3-phosphate (lysophosphatidic acid or LPA). Third, the enzyme 1-acyl-sn-glycerol-3-phosphate acyltransferase converts LPA into phosphatidic acid (PA or 1,2-diacyl-sn-glycerol 3-phosphate) by esterifying an acyl-group to the sn-2 position of the glycerol backbone. PA is then transferred to the inner mitochondrial membrane to continue cardiolipin synthesis. Fourth, magnesium-dependent phosphatidate cytidylyltransferase catalyzes the conversion of PA into CDP-diacylglycerol. Fifth, CDP-diacylglycerol--glycerol-3-phosphate 3-phosphatidyltransferase synthesizes phosphatidylglycerophosphate (PGP). Sixth, phosphatidylglycerophosphatase and protein-tyrosine phosphatase dephosphorylates PGP to form phosphatidylglycerol (PG). Last, cardiolipin synthase catalyzes the synthesis of cardiolipin by transferring a phosphatidyl group from a second CDP-diacylglycerol to PG. It requires a divalent metal cation cofactor.

Proteins:
Glycerol-3-phosphate dehydrogenase [NAD(+)], cytoplasmic (Gpd1, P13707); Glycerol-3-phosphate dehydrogenase [NAD(+)], cytoplasmic (Gpd1, Q5DTS5); 1-Acyl-sn-glycerol-3-phosphate acyltransferase epsilon (Agpat5, Q9D1E8); 1-acyl-sn-glycerol-3-phosphate acyltransferase epsilon (Agpat5, Q8CGN6); Phosphatidate cytidylyltransferase 2 (Cds2, Q99L43); Phosphatidate cytidylyltransferase 2 (Cds2, Q6NSU1); CDP-diacylglycerol--glycerol-3-phosphate 3-phosphatidyltransferase, mitochondrial (Pgs1, Q8BHF7); CDP-diacylglycerol--glycerol-3-phosphate 3-phosphatidyltransferase, mitochondrial (Pgs1, Q8R4R7); Phosphatidylglycerophosphatase and protein-tyrosine phosphatase 1 (Ptpmt1, Q66GT5); Phosphatidylglycerophosphatase and protein-tyrosine phosphatase 1 (Ptpmt1, Q9D622); Glycerol-3-phosphate acyltransferase; Cardiolipin synthase

Genes in the diagram:
Gpam, Crls1

Metabolites:
CDP-DG(22:6(4Z,7Z,10Z,13Z,16Z,19Z)/20:4(5Z,8Z,11Z,14Z)); Coenzyme A; Cytidine monophosphate; Cytidine triphosphate; Dihydroxyacetone phosphate; Eicosatrienoyl-CoA; Glycerol 3-phosphate; Hydrogen Ion; NAD; NADH; Oleoyl-CoA; PG(16:0/16:0); Phosphate; Pyrophosphate; Water

Reactions among these elements:
1. Dihydroxyacetone phosphate + NADH => Glycerol 3-phosphate + NAD; catalysed by Glycerol-3-phosphate dehydrogenase [NAD(+)], cytoplasmic (Gpd1)

References:
PMID 3027100, PMID 3755721, PMID 3015943, PMID 1721057, PMID 16682971, PMID 16141072